One subsystem of AGORA2 Salmonella enterica subsp enterica serovar Enteritidis str 639672 50, a genome-scale metabolic model of Salmonella enterica subsp enterica serovar Enteritidis str 639672 50, version 2.01: 28 reactions and 30 genes.

1. 5-dehydro-D-gluconate reductase, EC 1.1.1.69
   5-Dehydro-D-gluconate + H+ + NADPH <-> D-gluconate + NADP+  (cytosol)
   Genes: SEEE7250_RS29725 or SEEE7250_RS25765

2. gluconokinase, EC 2.7.1.12
   ATP + D-gluconate -> 6-Phospho-D-gluconate + ADP + H+  (cytosol)
   Genes: SEEE7250_RS29715 or SEEE7250_RS34340

3. 6-phosphogluconate dehydratase, EC 4.2.1.12
   6-Phospho-D-gluconate -> 2-Dehydro-3-deoxy-D-gluconate 6-phosphate + H2O  (cytosol)
   Genes: 910419.3.4559_2.peg

4. 2-dehydro-3-deoxy-phosphogluconate aldolase, EC 4.1.2.14
   2-Dehydro-3-deoxy-D-gluconate 6-phosphate -> Glyceraldehyde 3-phosphate + Pyruvate  (cytosol)

5. Transaldolase, EC 2.2.1.2
   Glyceraldehyde 3-phosphate + Sedoheptulose 7-phosphate <-> D-Erythrose 4-phosphate + D-Fructose 6-phosphate  (cytosol)
   Genes: 910419.3.1163_41.peg or 910419.3.131_41.peg

6. Sedoheptulose 1,7-bisphosphate D-glyceraldehyde-3-phosphate-lyase, EC 4.1.2.13
   Sedoheptulose 1,7-bisphosphate <-> Dihydroxyacetone phosphate + D-Erythrose 4-phosphate  (cytosol)
   Genes: SEEE7250_RS35715 or SEEE7250_RS38660

7. Transketolase, EC 2.2.1.1
   D-Erythrose 4-phosphate + D-xylulose 5-phosphate(2-) <-> D-Fructose 6-phosphate + Glyceraldehyde 3-phosphate  (cytosol)
   Genes: 910419.3.1023_43.peg or 910419.3.1024_44.peg or 910419.3.1164_42.peg or 910419.3.2523_42.peg

8. Transketolase, EC 2.2.1.1
   alpha-D-Ribose 5-phosphate + D-xylulose 5-phosphate(2-) <-> Glyceraldehyde 3-phosphate + Sedoheptulose 7-phosphate  (cytosol)
   Genes: 910419.3.1023_43.peg or 910419.3.1024_44.peg or 910419.3.1164_42.peg or 910419.3.2523_42.peg

9. ATPSedoheptulose 7-phosphate 1-phosphotransferase, EC 2.7.1.11
   ATP + Sedoheptulose 7-phosphate -> ADP + H+ + Sedoheptulose 1,7-bisphosphate  (cytosol)
   Genes: SEEE7250_RS40240

10. Phosphogluconate Dehydrogenase, EC 1.1.1.351, 1.1.1.44
   6-Phospho-D-gluconate + NADP+ -> CO2 + NADPH + D-ribulose 5-phosphate(2-)  (cytosol)
   Genes: 910419.3.3195_18.peg

11. Ribulose 5-Phosphate 3-Epimerase, EC 5.1.3.1
   D-ribulose 5-phosphate(2-) <-> D-xylulose 5-phosphate(2-)  (cytosol)
   Genes: SEEE7250_RS34060 or SEEE7250_RS40320

12. Ribose-5-Phosphate Isomerase, EC 5.3.1.6
   alpha-D-Ribose 5-phosphate <-> D-ribulose 5-phosphate(2-)  (cytosol)
   Genes: SEEE7250_RS35690

13. Deoxyribokinase, EC 2.7.1.15
   ATP + 2-deoxy-D-ribose -> 2-deoxy-D-ribose 5-phosphate(2-) + ADP + H+  (cytosol)
   Genes: SEEE7250_RS24995 or SEEE7250_RS27905

14. Deoxyribose-Phosphate Aldolase, EC 4.1.2.4
   2-deoxy-D-ribose 5-phosphate(2-) -> Acetaldehyde + Glyceraldehyde 3-phosphate  (cytosol)

15. 2-Deoxy-D-Ribose 1-Phosphate 1, 5-Phosphomutase Ec:5.4.2.7
   2-Deoxy-D-ribose 1-phosphate <-> 2-deoxy-D-ribose 5-phosphate(2-)  (cytosol)
   Genes: SEEE7250_RS24580

16. glucose 6-phosphate dehydrogenase
   D-Glucose 6-phosphate + NADP+ -> 6-phospho-D-glucono-1,5-lactone + H+ + NADPH  (cytosol)
   Genes: SEEE7250_RS45300

17. 6-Phosphogluconolactonase, EC 3.1.1.31
   6-phospho-D-glucono-1,5-lactone + H2O -> 6-Phospho-D-gluconate + H+  (cytosol)
   Genes: 910419.3.1929_32.peg

18. Glucose dehydrogenase (ubiquinone-8 as acceptor), periplasmatic
   D-glucose [periplasm] + H2O [periplasm] + Ubiquinone-8 [cytosol] -> D-gluconate [periplasm] + H+ [periplasm] + Ubiquinol-8 [cytosol]

19. beta-D-Glucose:quinone 1-oxoreductase (menaquinone)
   beta D-glucose + Menaquinone 8 <-> Gluconolactone + Menaquinol 8  (cytosol)
   Genes: 910419.3.2017_17.peg or 910419.3.689_17.peg

20. beta-D-Glucose:quinone 1-oxoreductase (ubiquinone), irreversible
   beta D-glucose + Ubiquinone-8 -> Gluconolactone + Ubiquinol-8  (cytosol)
   Genes: 910419.3.2017_17.peg or 910419.3.689_17.peg

21. L-idonate 5-dehydrogenase, EC 1.1.1.264
   5-Dehydro-D-gluconate + H+ + NADH <-> L-Idonate + NAD+  (cytosol)
   Genes: SEEE7250_RS25775 or SEEE7250_RS29720

22. L-indonate 5-dehydrogenase (NADP), EC 1.1.1.264
   5-Dehydro-D-gluconate + H+ + NADPH -> L-Idonate + NADP+  (cytosol)
   Genes: SEEE7250_RS25775 or SEEE7250_RS29720

23. Phosphopentomutase, EC 5.4.2.-, 5.4.2.2, 5.4.2.7
   alpha-D-Ribose 1-phosphate <-> alpha-D-Ribose 5-phosphate  (cytosol)
   Genes: SEEE7250_RS24580

24. Phosphoribosylpyrophosphate Synthetase, EC 2.7.6.1
   ATP + alpha-D-Ribose 5-phosphate <-> AMP + H+ + 5-Phospho-alpha-D-ribose 1-diphosphate  (cytosol)
   Genes: SEEE7250_RS45925

25. Ribokinase, EC 2.7.1.15
   ATP + D-ribose -> ADP + H+ + alpha-D-Ribose 5-phosphate  (cytosol)
   Genes: SEEE7250_RS24995 or SEEE7250_RS27905

26. D-Ribulokinase, EC 2.7.1.47
   ATP + D-ribulose -> ADP + H+ + D-ribulose 5-phosphate(2-)  (cytosol)
   Genes: SEEE7250_RS27580

27. L-ribulokinase (L-ribulose), EC 2.7.1.16
   ATP + L-Ribulose -> ADP + H+ + L-Ribulose 5-phosphate  (cytosol)
   Genes: SEEE7250_RS27580

28. Xylulokinase, EC 2.7.1.17
   ATP + D-xylulose -> ADP + H+ + D-xylulose 5-phosphate(2-)  (cytosol)
   Genes: SEEE7250_RS34940

Genes: SEEE7250_RS29725, SEEE7250_RS25765, SEEE7250_RS24995, SEEE7250_RS27905, 910419.3.4559_2.peg, SEEE7250_RS35715, SEEE7250_RS38660, SEEE7250_RS45300, 910419.3.3195_18.peg, SEEE7250_RS29715, SEEE7250_RS34340, 910419.3.2017_17.peg, 910419.3.689_17.peg, SEEE7250_RS25775, SEEE7250_RS29720, SEEE7250_RS40240, 910419.3.1929_32.peg, SEEE7250_RS24580, SEEE7250_RS45925, SEEE7250_RS27580, SEEE7250_RS34060, SEEE7250_RS40320, SEEE7250_RS35690, 910419.3.1163_41.peg, 910419.3.131_41.peg, 910419.3.1023_43.peg, 910419.3.1024_44.peg, 910419.3.1164_42.peg, 910419.3.2523_42.peg, SEEE7250_RS34940

Subsystem: Pentose phosphate pathway